A KEGG organism pathway
Organism: Nitratiruptor sp. YY08-10 (Prokaryotes > Bacteria > Campylobacterota > Nitratiruptor)
Genes are placed on KEGG's reference pathway by orthology. The organism may not use every step.
Only part of this genome's gene assignments is listed here.

## Reaction sequence 1 (genes listed for only part of it)
(1) D-Fructose 6-phosphate + D-Glyceraldehyde 3-phosphate <=> D-Erythrose 4-phosphate + D-Xylulose 5-phosphate (R01067, EC 2.2.1.1). Catalysed by transketolase: NitYY0810_C0271.
(2) D-Erythrose 4-phosphate + D-Fructose 6-phosphate <=> Sedoheptulose 7-phosphate + D-Glyceraldehyde 3-phosphate. Sedoheptulose 7-phosphate + D-Glyceraldehyde 3-phosphate <=> D-Erythrose 4-phosphate + D-Fructose 6-phosphate (R08575, EC 2.2.1.2). Catalysed by transaldolase: NitYY0810_C0471.
(3) Sedoheptulose 7-phosphate + D-Glyceraldehyde 3-phosphate <=> D-Ribose 5-phosphate + D-Xylulose 5-phosphate (R01641, EC 2.2.1.1). Catalysed by transketolase: NitYY0810_C0271.
(4) D-Xylulose 5-phosphate <=> D-Ribulose 5-phosphate. Reaction R01529.
(5) D-Ribulose 5-phosphate <=> D-Ribose 5-phosphate. D-Ribose 5-phosphate <=> D-Ribulose 5-phosphate (R01056, EC 5.3.1.6). Catalysed by ribose 5-phosphate isomerase B: NitYY0810_C0774.

This pathway is Pentose phosphate pathway - Nitratiruptor sp. YY08-10.
KEGG pathway nih00030
Class: Metabolism > Carbohydrate metabolism

## Modules complete in this genome
Pentose phosphate pathway, non-oxidative phase, fructose-6P => ribose-5P (M00007)
